Reactions with no subsystem in an organism or community that the file does not name (part 2 of 5)
Subsystem of model_updatedBiggDatabase (BioSystemsUM/bit-analysis), a genome-scale metabolic model of an organism or community that the file does not name. It holds 793 reactions and 274 genes.

160. h2o c+ppi c→h c+2.0pi c, EC 3.6.1.1
   ppi c Diphosphate + h2o c H2O H2O → 2 pi c Phosphate + h c H+  (cytosol)
   Genes: WP_011680773

161. 2.0flxr c+gtp c+2.0h c→dgtp c+2.0flxso c+h2o c
   2 h c H+ + 2 flxr c Flavodoxin reduced + gtp c GTP C10H12N5O14P3 → dgtp c DGTP C10H12N5O13P3 + 2 flxso c Flavodoxin semi oxidized + h2o c H2O H2O  (cytosol)

162. atp c+dgdp c⇌adp c+dgtp c, EC 2.7.4.6
   dgdp c DGDP C10H12N5O10P2 + atp c ATP C10H12N5O13P3 ⇌ adp c ADP C10H12N5O10P2 + dgtp c DGTP C10H12N5O13P3  (cytosol)
   Genes: WP_002952136 or WP_002947909

163. dgtp c+nad c→dgdp c+h c+nadp c, EC 2.7.1.23
   dgtp c DGTP C10H12N5O13P3 + nad c Nicotinamide adenine dinucleotide → h c H+ + nadp c Nicotinamide adenine dinucleotide phosphate + dgdp c DGDP C10H12N5O10P2  (cytosol)
   Genes: WP_041829076

164. atp c+dgmp c⇌adp c+dgdp c, EC 2.7.4.8, 2.7.4.12, 2.7.4.13
   dgmp c DGMP C10H12N5O7P + atp c ATP C10H12N5O13P3 ⇌ adp c ADP C10H12N5O10P2 + dgdp c DGDP C10H12N5O10P2  (cytosol)
   Genes: WP_014608537

165. fmn c+h c+nadph c→nadp c+fmnRD c
   h c H+ + nadph c Nicotinamide adenine dinucleotide phosphate - reduced + fmn c FMN C17H19N4O9P → nadp c Nicotinamide adenine dinucleotide phosphate + fmnRD c Flavin mononucleotide reduced C17H21N4O9P  (cytosol)
   Genes: WP_011681198

166. 5dglcn c+h c+nadph c⇌glcn c+nadp c, EC 1.1.1.69
   h c H+ + nadph c Nicotinamide adenine dinucleotide phosphate - reduced + 5dglcn c 5-Dehydro-D-gluconate ⇌ glcn c D-Gluconate + nadp c Nicotinamide adenine dinucleotide phosphate  (cytosol)
   Genes: WP_002949780

167. 3ooctACP c+h c+nadph c⇌3hoctACP c+nadp c, EC 1.1.1.100, 2.3.1.86, 2.3.1.85
   h c H+ + nadph c Nicotinamide adenine dinucleotide phosphate - reduced + 3ooctACP c 3-Oxooctanoyl-[acyl-carrier protein] ⇌ 3hoctACP c (R)-3-Hydroxyoctanoyl-[acyl-carrier protein] + nadp c Nicotinamide adenine dinucleotide phosphate  (cytosol)
   Genes: WP_014621399 or WP_002949780

168. 3hoctACP c→h2o c+toct2eACP c, EC 2.3.1.86, 2.3.1.85, 4.2.1.59, 4.2.1.58, 4.2.1.61
   3hoctACP c (R)-3-Hydroxyoctanoyl-[acyl-carrier protein] → toct2eACP c Trans-Oct-2-enoyl-[acyl-carrier protein] + h2o c H2O H2O  (cytosol)
   Genes: WP_002885470

169. nadp c+ser L c⇌2amsa c+h c+nadph c, EC 1.1.1.276
   nadp c Nicotinamide adenine dinucleotide phosphate + ser L c L-Serine ⇌ h c H+ + nadph c Nicotinamide adenine dinucleotide phosphate - reduced + 2amsa c 2-Aminomalonate semialdehyde  (cytosol)
   Genes: WP_014621399

170. nadp c+ser D c⇌2amsa c+h c+nadph c
   nadp c Nicotinamide adenine dinucleotide phosphate + ser D c D-Serine ⇌ h c H+ + nadph c Nicotinamide adenine dinucleotide phosphate - reduced + 2amsa c 2-Aminomalonate semialdehyde  (cytosol)
   Genes: WP_014621399

171. h c+mthgxl c+nadph c→acetol c+nadp c
   mthgxl c Methylglyoxal + h c H+ + nadph c Nicotinamide adenine dinucleotide phosphate - reduced → nadp c Nicotinamide adenine dinucleotide phosphate + acetol c Acetol cytosol  (cytosol)
   Genes: WP_002951320

172. glyald c+h c+nadph c⇌glyc c+nadp c, EC 1.1.1.72, 1.1.1.2, 1.1.1.21, 1.1.1.372
   h c H+ + nadph c Nicotinamide adenine dinucleotide phosphate - reduced + glyald c D-Glyceraldehyde ⇌ glyc c Glycerol + nadp c Nicotinamide adenine dinucleotide phosphate  (cytosol)
   Genes: WP_002951320

173. h c+nadph c+Lglyald c⇌glyc c+nadp c, EC 1.1.1.372
   h c H+ + nadph c Nicotinamide adenine dinucleotide phosphate - reduced + Lglyald c L Glyceraldehyde C3H6O3 ⇌ glyc c Glycerol + nadp c Nicotinamide adenine dinucleotide phosphate  (cytosol)
   Genes: WP_002951320

174. glyald c+h c+nadh c⇌glyc c+nad c, EC 1.1.1.72, 1.1.1.21
   h c H+ + nadh c Nicotinamide adenine dinucleotide - reduced + glyald c D-Glyceraldehyde ⇌ glyc c Glycerol + nad c Nicotinamide adenine dinucleotide  (cytosol)
   Genes: WP_011681096

175. 2oph c+2.0atp c+3.0h2o c+nad c→2ohph c+2.0adp c+3.0h c+nadh c+2.0pi c
   nad c Nicotinamide adenine dinucleotide + 2oph c 2-Octaprenylphenol + 2 atp c ATP C10H12N5O13P3 + 3 h2o c H2O H2O → 2 pi c Phosphate + 2 adp c ADP C10H12N5O10P2 + 3 h c H+ + nadh c Nicotinamide adenine dinucleotide - reduced + 2ohph c 2-Octaprenyl-6-hydroxyphenol  (cytosol)

176. 2dhp c+h c+nadph c→nadp c+pant R c, EC 1.1.1.169
   h c H+ + nadph c Nicotinamide adenine dinucleotide phosphate - reduced + 2dhp c 2-Dehydropantoate → nadp c Nicotinamide adenine dinucleotide phosphate + pant R c (R)-Pantoate  (cytosol)
   Genes: WP_014621038

177. acald c+h2o c+nadp c→ac c+2.0h c+nadph c, EC 1.2.1.5, 1.2.1.4
   acald c Acetaldehyde + nadp c Nicotinamide adenine dinucleotide phosphate + h2o c H2O H2O → ac c Acetate + 2 h c H+ + nadph c Nicotinamide adenine dinucleotide phosphate - reduced  (cytosol)
   Genes: WP_002951091

178. cbp c+orn c⇌citr L c+h c+pi c, EC 2.1.3.3
   orn c Ornithine + cbp c Carbamoyl phosphate ⇌ pi c Phosphate + h c H+ + citr L c L-Citrulline  (cytosol)
   Genes: WP_014621346

179. cbp c+orn L c⇌citr L c+h c+pi c, EC 2.1.3.3
   orn__L_c_L Ornithine C5H13N2O2 + cbp c Carbamoyl phosphate ⇌ pi c Phosphate + h c H+ + citr L c L-Citrulline  (cytosol)
   Genes: WP_014621346 or WP_002947266

180. asp L c+atp c+citr L c→amp c+argsuc c+h c+ppi c, EC 6.3.4.5
   citr L c L-Citrulline + asp L c L-Aspartate + atp c ATP C10H12N5O13P3 → amp c AMP C10H12N5O7P + argsuc c N(omega)-(L-Arginino)succinate + h c H+ + ppi c Diphosphate  (cytosol)
   Genes: WP_002953531

181. argsuc c⇌arg L c+fum c, EC 4.3.2.1
   argsuc c N(omega)-(L-Arginino)succinate ⇌ arg L c L-Arginine + fum c Fumarate  (cytosol)
   Genes: WP_002953530

182. arg L c+atp c+trnaarg c→amp c+argtrna c+ppi c, EC 6.1.1.19
   trnaarg c TRNA(Arg) + arg L c L-Arginine + atp c ATP C10H12N5O13P3 → amp c AMP C10H12N5O7P + argtrna c L-Arginyl-tRNA(Arg) + ppi c Diphosphate  (cytosol)
   Genes: WP_014621010

183. atp c+coa c+ocdca c⇌amp c+ppi c+strcoa c, EC 6.2.1.3
   ocdca c Octadecanoate (n-C18:0) + atp c ATP C10H12N5O13P3 + coa c Coenzyme A ⇌ amp c AMP C10H12N5O7P + strcoa c Stearyl CoA n C180CoA C39H66N7O17P3S + ppi c Diphosphate  (cytosol)
   Genes: WP_011681022

184. atp c+coa c+ocdcea c⇌amp c+odecoa c+ppi c
   ocdcea c Octadecenoate (n-C18:1) + atp c ATP C10H12N5O13P3 + coa c Coenzyme A ⇌ amp c AMP C10H12N5O7P + ppi c Diphosphate + odecoa c Octadecenoyl-CoA (n-C18:1CoA)  (cytosol)
   Genes: WP_011681022

185. atp c+coa c+fa6 c⇌amp c+ppi c+fa6coa c
   fa6 c Fatty acid (iso-C16:0) + atp c ATP C10H12N5O13P3 + coa c Coenzyme A ⇌ amp c AMP C10H12N5O7P + ppi c Diphosphate + fa6coa c Iso C160 CoA C37H62N7O17P3S1  (cytosol)
   Genes: WP_011681022

186. h c+nac c+prpp c⇌nicrnt c+ppi c, EC 2.4.2.11
   h c H+ + nac c Nicotinate + prpp c 5-Phospho-alpha-D-ribose 1-diphosphate ⇌ nicrnt c Nicotinate D-ribonucleotide + ppi c Diphosphate  (cytosol)
   Genes: WP_014621122

187. atp c+coa c+fa1 c⇌amp c+ppi c+fa1coa c
   fa1 c Fatty acid (Iso-C14:0) + atp c ATP C10H12N5O13P3 + coa c Coenzyme A ⇌ amp c AMP C10H12N5O7P + fa1coa c Iso C140 CoA C35H58N7O17P3S1 + ppi c Diphosphate  (cytosol)
   Genes: WP_011681022

188. atp c+coa c+fa9 c⇌amp c+ppi c+fa9coa c
   atp c ATP C10H12N5O13P3 + fa9 c Fatty acid (Iso-C17:1) + coa c Coenzyme A ⇌ amp c AMP C10H12N5O7P + ppi c Diphosphate + fa9coa c Iso C171 CoA C38H62N7O17P3S1  (cytosol)
   Genes: WP_011681022

189. orot5p c+ppi c⇌orot c+prpp c, EC 2.4.2.10
   orot5p c Orotidine 5'-phosphate + ppi c Diphosphate ⇌ prpp c 5-Phospho-alpha-D-ribose 1-diphosphate + orot c Orotate C5H3N2O4  (cytosol)
   Genes: WP_011681117

190. atp c+prpp c→ppi c+prbatp c, EC 2.4.2.17
   prpp c 5-Phospho-alpha-D-ribose 1-diphosphate + atp c ATP C10H12N5O13P3 → ppi c Diphosphate + prbatp c 1-(5-Phosphoribosyl)-ATP  (cytosol)
   Genes: WP_014621713

191. ade c+prpp c→amp c+ppi c, EC 2.4.2.7, 2.4.2.8
   ade c Adenine + prpp c 5-Phospho-alpha-D-ribose 1-diphosphate → amp c AMP C10H12N5O7P + ppi c Diphosphate  (cytosol)
   Genes: WP_002947203

192. gln L c+h2o c+prpp c→glu L c+ppi c+pram c, EC 2.4.2.14
   prpp c 5-Phospho-alpha-D-ribose 1-diphosphate + h2o c H2O H2O + gln L c L-Glutamine → glu L c L-Glutamate + ppi c Diphosphate + pram c 5-Phospho-beta-D-ribosylamine  (cytosol)
   Genes: WP_011680591

193. akg c+ile L c⇌3mop c+glu L c, EC 2.6.1.42
   akg c 2-Oxoglutarate + ile L c L-Isoleucine ⇌ glu L c L-Glutamate + 3mop c (S)-3-Methyl-2-oxopentanoate  (cytosol)
   Genes: WP_014621339

194. 3mop c+coa c+nad c→co2 c+nadh c+2mbcoa c, EC 1.2.1.25
   nad c Nicotinamide adenine dinucleotide + 3mop c (S)-3-Methyl-2-oxopentanoate + coa c Coenzyme A → 2mbcoa c 2-Methylbutanoyl-CoA + nadh c Nicotinamide adenine dinucleotide - reduced + co2 c CO2 CO2  (cytosol)

195. 14.0h c+5.0malcoa c+10.0nadph c+2mbcoa c→5.0co2 c+6.0coa c+4.0h2o c+10.0nadp c+fa4 c, EC 2.3.1.41
   2mbcoa c 2-Methylbutanoyl-CoA + 14 h c H+ + 10 nadph c Nicotinamide adenine dinucleotide phosphate - reduced + 5 malcoa c Malonyl CoA C24H33N7O19P3S → 5 co2 c CO2 CO2 + 10 nadp c Nicotinamide adenine dinucleotide phosphate + 4 h2o c H2O H2O + fa4 c Fatty acid (Anteiso-C15:0) + 6 coa c Coenzyme A  (cytosol)

196. atp c+coa c+crn D c→adp c+crnDcoa c+pi c
   crn D c D-Carnitine + atp c ATP C10H12N5O13P3 + coa c Coenzyme A → pi c Phosphate + adp c ADP C10H12N5O10P2 + crnDcoa c D-carnitinyl-CoA  (cytosol)
   Genes: WP_011681022

197. oxur c+pi c→cbp c+oxam c, EC 2.1.3.5
   pi c Phosphate + oxur c Oxalureate → oxam c Oxamate + cbp c Carbamoyl phosphate  (cytosol)

198. asp L c+cbp c→cbasp c+h c+pi c, EC 2.1.3.2
   asp L c L-Aspartate + cbp c Carbamoyl phosphate → pi c Phosphate + h c H+ + cbasp c N-Carbamoyl-L-aspartate  (cytosol)
   Genes: WP_002947266

199. ddcaACP c+h c+malACP c→3omrsACP c+ACP c+co2 c, EC 2.3.1.86
   h c H+ + malACP c Malonyl-[acyl-carrier protein] + ddcaACP c Dodecanoyl-ACP (n-C12:0ACP) → co2 c CO2 CO2 + ACP c Acyl carrier protein + 3omrsACP c 3-Oxotetradecanoyl-[acyl-carrier protein]  (cytosol)
   Genes: WP_011680782

200. 3omrsACP c+h c+nadph c⇌3hmrsACP c+nadp c, EC 1.1.1.100, 2.3.1.86, 2.3.1.85
   h c H+ + nadph c Nicotinamide adenine dinucleotide phosphate - reduced + 3omrsACP c 3-Oxotetradecanoyl-[acyl-carrier protein] ⇌ nadp c Nicotinamide adenine dinucleotide phosphate + 3hmrsACP c (R)-3-Hydroxytetradecanoyl-[acyl-carrier protein]  (cytosol)
   Genes: WP_014621399 or WP_002949780

201. 3hmrsACP c→h2o c+tmrs2eACP c, EC 2.3.1.86, 2.3.1.85, 4.2.1.59, 4.2.1.61
   3hmrsACP c (R)-3-Hydroxytetradecanoyl-[acyl-carrier protein] → h2o c H2O H2O + tmrs2eACP c Trans-Tetradec-2-enoyl-[acyl-carrier protein]  (cytosol)
   Genes: WP_002885470

202. hom L c+nadp c⇌aspsa c+h c+nadph c, EC 1.1.1.3
   hom L c L-Homoserine + nadp c Nicotinamide adenine dinucleotide phosphate ⇌ h c H+ + nadph c Nicotinamide adenine dinucleotide phosphate - reduced + aspsa c L-Aspartate 4-semialdehyde  (cytosol)
   Genes: WP_014621231

203. aspsa c+pyr c→23dhdp c+h c+2.0h2o c
   aspsa c L-Aspartate 4-semialdehyde + pyr c Pyruvate → 23dhdp c 2,3-Dihydrodipicolinate + h c H+ + 2 h2o c H2O H2O  (cytosol)
   Genes: WP_014608458

204. 23dhdp c+h c+nadph c→nadp c+thdp c, EC 1.3.1.26
   23dhdp c 2,3-Dihydrodipicolinate + h c H+ + nadph c Nicotinamide adenine dinucleotide phosphate - reduced → thdp c 2,3,4,5-Tetrahydrodipicolinate + nadp c Nicotinamide adenine dinucleotide phosphate  (cytosol)
   Genes: WP_004197279

205. 3opalmACP c+h c+nadph c⇌3hpalmACP c+nadp c, EC 1.1.1.100, 2.3.1.86, 2.3.1.85
   h c H+ + nadph c Nicotinamide adenine dinucleotide phosphate - reduced + 3opalmACP c 3-Oxohexadecanoyl-[acyl-carrier protein] ⇌ 3hpalmACP c R-3-hydroxypalmitoyl-[acyl-carrier protein] + nadp c Nicotinamide adenine dinucleotide phosphate  (cytosol)
   Genes: WP_014621399 or WP_002949780

206. 3hpalmACP c→h2o c+tpalm2eACP c, EC 2.3.1.86, 2.3.1.85, 4.2.1.59, 4.2.1.61
   3hpalmACP c R-3-hydroxypalmitoyl-[acyl-carrier protein] → h2o c H2O H2O + tpalm2eACP c Trans-Hexadec-2-enoyl-[acyl-carrier protein]  (cytosol)
   Genes: WP_002885470

207. arab L c+h c+nadph c⇌nadp c+abt L c, EC 1.1.1.2, 1.1.1.21
   h c H+ + nadph c Nicotinamide adenine dinucleotide phosphate - reduced + arab L c L-Arabinose ⇌ abt L c L Arabinitol C5H12O5 + nadp c Nicotinamide adenine dinucleotide phosphate  (cytosol)
   Genes: WP_002951320

208. h2o c+nadp c→nad c+pi c, EC 3.1.3.2, 3.1.3.1
   nadp c Nicotinamide adenine dinucleotide phosphate + h2o c H2O H2O → pi c Phosphate + nad c Nicotinamide adenine dinucleotide  (cytosol)

209. fald c+h2o c+nad c→for c+2.0h c+nadh c, EC 1.2.1.46
   fald c Formaldehyde + nad c Nicotinamide adenine dinucleotide + h2o c H2O H2O → for c Formate + 2 h c H+ + nadh c Nicotinamide adenine dinucleotide - reduced  (cytosol)
   Genes: WP_002951091

210. atp c+for c+gar c→adp c+fgam c+h c+pi c
   for c Formate + gar c N1-(5-Phospho-D-ribosyl)glycinamide + atp c ATP C10H12N5O13P3 → pi c Phosphate + adp c ADP C10H12N5O10P2 + h c H+ + fgam c N2-Formyl-N1-(5-phospho-D-ribosyl)glycinamide  (cytosol)
   Genes: WP_011225271

211. co2 c+h2o c⇌h c+hco3 c, EC 4.2.1.1
   co2 c CO2 CO2 + h2o c H2O H2O ⇌ h c H+ + hco3 c Bicarbonate  (cytosol)

212. etoh c+nad c⇌acald c+h c+nadh c, EC 1.1.1.71, 1.1.1.1
   etoh c Ethanol + nad c Nicotinamide adenine dinucleotide ⇌ acald c Acetaldehyde + h c H+ + nadh c Nicotinamide adenine dinucleotide - reduced  (cytosol)
   Genes: WP_011681096

213. etoh c+nadp c⇌acald c+h c+nadph c, EC 1.1.1.71, 1.1.1.1, 1.1.1.2, 1.1.1.21, 1.1.1.184
   etoh c Ethanol + nadp c Nicotinamide adenine dinucleotide phosphate ⇌ acald c Acetaldehyde + h c H+ + nadph c Nicotinamide adenine dinucleotide phosphate - reduced  (cytosol)
   Genes: WP_011681096

214. nad c+quin c⇌3dhq c+2.0h c+nadh c, EC 1.1.1.282, 1.1.1.24
   quin c Quinate + nad c Nicotinamide adenine dinucleotide ⇌ 2 h c H+ + nadh c Nicotinamide adenine dinucleotide - reduced + 3dhq c 3-Dehydroquinate  (cytosol)
   Genes: WP_014621366

215. 3dhq c→3dhsk c+h2o c, EC 4.2.1.10
   3dhq c 3-Dehydroquinate → 3dhsk c 3-Dehydroshikimate + h2o c H2O H2O  (cytosol)
   Genes: WP_002947238

216. 3dhsk c+h c+nadph c⇌nadp c+skm c, EC 1.1.1.282, 1.1.1.25
   3dhsk c 3-Dehydroshikimate + h c H+ + nadph c Nicotinamide adenine dinucleotide phosphate - reduced ⇌ nadp c Nicotinamide adenine dinucleotide phosphate + skm c Shikimate  (cytosol)
   Genes: WP_014621366

217. aspsa c+nadp c+pi c⇌4pasp c+h c+nadph c, EC 1.2.1.11
   pi c Phosphate + nadp c Nicotinamide adenine dinucleotide phosphate + aspsa c L-Aspartate 4-semialdehyde ⇌ 4pasp c 4-Phospho-L-aspartate + h c H+ + nadph c Nicotinamide adenine dinucleotide phosphate - reduced  (cytosol)
   Genes: WP_014621738

218. asp L c+atp c⇌4pasp c+adp c, EC 2.7.2.4
   asp L c L-Aspartate + atp c ATP C10H12N5O13P3 ⇌ 4pasp c 4-Phospho-L-aspartate + adp c ADP C10H12N5O10P2  (cytosol)
   Genes: WP_002949766

219. 17.0h c+6.0malcoa c+12.0nadph c+ibcoa c→6.0co2 c+7.0coa c+5.0h2o c+12.0nadp c+fa6 c, EC 2.3.1.41
   17 h c H+ + 12 nadph c Nicotinamide adenine dinucleotide phosphate - reduced + ibcoa c Isobutyryl-CoA + 6 malcoa c Malonyl CoA C24H33N7O19P3S → 6 co2 c CO2 CO2 + 12 nadp c Nicotinamide adenine dinucleotide phosphate + fa6 c Fatty acid (iso-C16:0) + 5 h2o c H2O H2O + 7 coa c Coenzyme A  (cytosol)

220. coa c+nad c+2mop c⇌co2 c+nadh c+ppcoa c, EC 1.2.1.27
   2mop c 2-Methyl-3-oxopropanoate + nad c Nicotinamide adenine dinucleotide + coa c Coenzyme A ⇌ nadh c Nicotinamide adenine dinucleotide - reduced + co2 c CO2 CO2 + ppcoa c Propanoyl-CoA  (cytosol)
   Genes: WP_002951091

221. nad c+tartr M c⇌h c+nadh c+oxglyc c, EC 1.1.1.93
   tartr__M_c_Meso Tartaric acid C4H4O6 + nad c Nicotinamide adenine dinucleotide ⇌ h c H+ + nadh c Nicotinamide adenine dinucleotide - reduced + oxglyc_c_Oxaloglycolate C4H2O6  (cytosol)
   Genes: WP_014621727 or WP_011681247

222. ddcaACP c+h c+pi c→ACP c+ddcap c
   pi c Phosphate + h c H+ + ddcaACP c Dodecanoyl-ACP (n-C12:0ACP) → ACP c Acyl carrier protein + ddcap c Dodecanoly-phosphate (n-C12:0)  (cytosol)

223. ddcap c+glyc3p c→1ddecg3p c+h c+pi c
   glyc3p c Glycerol 3-phosphate + ddcap c Dodecanoly-phosphate (n-C12:0) → pi c Phosphate + 1ddecg3p c 1-dodecanoyl-sn-glycerol 3-phosphate + h c H+  (cytosol)
   Genes: WP_002950167

224. accoa c+22.0h c+8.0malcoa c+15.0nadph c→8.0co2 c+9.0coa c+7.0h2o c+15.0nadp c+ocdcea c
   accoa c Acetyl-CoA + 22 h c H+ + 15 nadph c Nicotinamide adenine dinucleotide phosphate - reduced + 8 malcoa c Malonyl CoA C24H33N7O19P3S → 8 co2 c CO2 CO2 + 15 nadp c Nicotinamide adenine dinucleotide phosphate + ocdcea c Octadecenoate (n-C18:1) + 7 h2o c H2O H2O + 9 coa c Coenzyme A  (cytosol)

225. apoACP c+coa c→ACP c+h c+pap c, EC 2.7.8.7
   apoACP c Apoprotein [acyl carrier protein] + coa c Coenzyme A → h c H+ + ACP c Acyl carrier protein + pap c Adenosine 3',5'-bisphosphate  (cytosol)
   Genes: WP_002951878

226. atp c+2.0flxr c+2.0h c→datp c+2.0flxso c+h2o c
   2 h c H+ + 2 flxr c Flavodoxin reduced + atp c ATP C10H12N5O13P3 → datp c DATP C10H12N5O12P3 + 2 flxso c Flavodoxin semi oxidized + h2o c H2O H2O  (cytosol)

227. lac L c+nad c⇌h c+nadh c+pyr c, EC 1.1.1.27
   nad c Nicotinamide adenine dinucleotide + lac L c L-Lactate ⇌ h c H+ + nadh c Nicotinamide adenine dinucleotide - reduced + pyr c Pyruvate  (cytosol)
   Genes: WP_014621369 or WP_014621732

228. 3c4mop c+h c→4mop c+co2 c, EC 1.1.1.85
   h c H+ + 3c4mop c 3-Carboxy-4-methyl-2-oxopentanoate → co2 c CO2 CO2 + 4mop c 4-Methyl-2-oxopentanoate  (cytosol)
   Genes: WP_014621727 or WP_011681247

229. 4mop c+coa c+nad c→co2 c+nadh c+ivcoa c, EC 1.2.1.25
   nad c Nicotinamide adenine dinucleotide + 4mop c 4-Methyl-2-oxopentanoate + coa c Coenzyme A → nadh c Nicotinamide adenine dinucleotide - reduced + co2 c CO2 CO2 + ivcoa c Isovaleryl-CoA  (cytosol)

230. 17.0h c+6.0malcoa c+12.0nadph c+ivcoa c→6.0co2 c+7.0coa c+5.0h2o c+12.0nadp c+fa11 c, EC 2.3.1.41
   17 h c H+ + 12 nadph c Nicotinamide adenine dinucleotide phosphate - reduced + ivcoa c Isovaleryl-CoA + 6 malcoa c Malonyl CoA C24H33N7O19P3S → 6 co2 c CO2 CO2 + 12 nadp c Nicotinamide adenine dinucleotide phosphate + fa11 c Fatty acid (Iso-C17:0) + 5 h2o c H2O H2O + 7 coa c Coenzyme A  (cytosol)

231. accoa c+ser L c⇌acser c+coa c, EC 2.3.1.30
   accoa c Acetyl-CoA + ser L c L-Serine ⇌ acser c O-Acetyl-L-serine + coa c Coenzyme A  (cytosol)
   Genes: WP_041827423 or WP_002948444

232. acser c+trdrd c+tsul c→ac c+cys L c+h c+so3 c+trdox c, EC 2.5.1.47, 2.5.1.49, 4.2.99.8
   acser c O-Acetyl-L-serine + tsul c Thiosulfate + trdrd c Reduced thioredoxin → ac c Acetate + h c H+ + trdox c Oxidized thioredoxin + cys L c L-Cysteine + so3 c Sulfite  (cytosol)
   Genes: WP_014621180 or WP_011225850

233. cys L c+iscs c→ala L c+iscssh c
   iscs c IscS sulfur acceptor protein + cys L c L-Cysteine → iscssh c IscS with bound sulfur + ala L c L-Alanine  (cytosol)
   Genes: WP_014608554 or WP_002949814

234. ala L c⇌ala D c, EC 5.1.1.1
   ala L c L-Alanine ⇌ ala D c D-Alanine  (cytosol)
   Genes: WP_014621948

235. ala D c+h2o c+o2 c→h2o2 c+nh4 c+pyr c, EC 1.4.3.3, 1.4.3.19
   ala D c D-Alanine + h2o c H2O H2O + o2 c O2 O2 → h2o2 c Hydrogen peroxide + pyr c Pyruvate + nh4 c Ammonium  (cytosol)
   Genes: WP_014621719

236. h2o2 c+met L c→h2o c+metox c
   h2o2 c Hydrogen peroxide + met L c L-Methionine → metox c L Methionine S oxide C5H11NO3S + h2o c H2O H2O  (cytosol)
   Genes: WP_041829085

237. trdrd c+metox c→h2o c+met L c+trdox c, EC 1.8.4.13, 1.8.4.14
   metox c L Methionine S oxide C5H11NO3S + trdrd c Reduced thioredoxin → met L c L-Methionine + trdox c Oxidized thioredoxin + h2o c H2O H2O  (cytosol)
   Genes: WP_041829085

238. atp c+h2o c+met L c→amet c+pi c+ppi c, EC 2.5.1.6
   met L c L-Methionine + atp c ATP C10H12N5O13P3 + h2o c H2O H2O → pi c Phosphate + ppi c Diphosphate + amet c S-Adenosyl-L-methionine  (cytosol)
   Genes: WP_014621682

239. 2.0amet c+cpppg3 c→2.0co2 c+2.0dad 5 c+2.0met L c+pppg9 c, EC 1.3.98.3, 1.3.99.22
   cpppg3 c Coproporphyrinogen III + 2 amet c S-Adenosyl-L-methionine → 2 co2 c CO2 CO2 + 2 met L c L-Methionine + 2 dad 5 c 5'-Deoxyadenosine + pppg9 c Protoporphyrinogen IX  (cytosol)
   Genes: WP_014608434

240. dad 5 c+h2o c→5drib c+ade c
   h2o c H2O H2O + dad 5 c 5'-Deoxyadenosine → 5drib c 5'-deoxyribose + ade c Adenine  (cytosol)
   Genes: WP_014621328

241. adn c+pi c⇌ade c+r1p c, EC 2.4.2.1
   pi c Phosphate + adn c Adenosine ⇌ ade c Adenine + r1p c Alpha-D-Ribose 1-phosphate  (cytosol)
   Genes: WP_014621642 or WP_011681179

242. gsn c+pi c⇌gua c+r1p c, EC 2.4.2.1, 2.4.2.15
   pi c Phosphate + gsn c Guanosine ⇌ gua c Guanine + r1p c Alpha-D-Ribose 1-phosphate  (cytosol)
   Genes: WP_014621642 or WP_011681179

243. pi c+xtsn c⇌r1p c+xan c, EC 2.4.2.1
   pi c Phosphate + xtsn c Xanthosine ⇌ r1p c Alpha-D-Ribose 1-phosphate + xan c Xanthine  (cytosol)
   Genes: WP_014621642 or WP_011681179

244. atp c+r1p c→adp c+h c+r15bp c
   r1p c Alpha-D-Ribose 1-phosphate + atp c ATP C10H12N5O13P3 → adp c ADP C10H12N5O10P2 + h c H+ + r15bp c D-Ribose 1,5-bisphosphate  (cytosol)

245. h c+hdeACP c+pi c→ACP c+hdceap c
   hdeACP c Cis-hexadec-9-enoyl-[acyl-carrier protein] (n-C16:1) + pi c Phosphate + h c H+ → hdceap c Hexadecanoyl-phosphate (n-C16:1) + ACP c Acyl carrier protein  (cytosol)

246. glyc3p c+hdceap c→1hdec9eg3p c+h c+pi c
   hdceap c Hexadecanoyl-phosphate (n-C16:1) + glyc3p c Glycerol 3-phosphate → pi c Phosphate + 1hdec9eg3p c 1-hexadec-9-enoyl-sn-glycerol 3-phosphate + h c H+  (cytosol)
   Genes: WP_002950167

247. 25dkglcn c+h c+nadph c→2dhguln c+nadp c
   25dkglcn c 2,5-diketo-D-gluconate + h c H+ + nadph c Nicotinamide adenine dinucleotide phosphate - reduced → nadp c Nicotinamide adenine dinucleotide phosphate + 2dhguln c 2-Dehydro-L-gulonate  (cytosol)
   Genes: WP_002951320

248. dhf c+h c+nadph c⇌nadp c+thf c, EC 1.5.1.3
   h c H+ + nadph c Nicotinamide adenine dinucleotide phosphate - reduced + dhf c 7,8-Dihydrofolate ⇌ nadp c Nicotinamide adenine dinucleotide phosphate + thf c 5,6,7,8-Tetrahydrofolate  (cytosol)
   Genes: WP_014621336 or WP_002949780

249. 3odecACP c+h c+nadph c⇌3hdecACP c+nadp c, EC 1.1.1.100, 2.3.1.86, 2.3.1.85
   h c H+ + nadph c Nicotinamide adenine dinucleotide phosphate - reduced + 3odecACP c 3-Oxodecanoyl-[acyl-carrier protein] ⇌ nadp c Nicotinamide adenine dinucleotide phosphate + 3hdecACP c (R)-3-Hydroxydecanoyl-[acyl-carrier protein]  (cytosol)
   Genes: WP_014621399 or WP_002949780

250. 3hdecACP c→h2o c+tdec2eACP c, EC 2.3.1.86, 2.3.1.85, 4.2.1.59, 4.2.1.58, 4.2.1.60, 4.2.1.61
   3hdecACP c (R)-3-Hydroxydecanoyl-[acyl-carrier protein] → tdec2eACP c Trans-Dec-2-enoyl-[acyl-carrier protein] + h2o c H2O H2O  (cytosol)
   Genes: WP_002885470

251. 3ohexACP c+h c+nadph c⇌3hhexACP c+nadp c, EC 1.1.1.100, 2.3.1.86, 2.3.1.85
   3ohexACP c 3-Oxohexanoyl-[acyl-carrier protein] + h c H+ + nadph c Nicotinamide adenine dinucleotide phosphate - reduced ⇌ nadp c Nicotinamide adenine dinucleotide phosphate + 3hhexACP c (R)-3-Hydroxyhexanoyl-[acyl-carrier protein]  (cytosol)
   Genes: WP_014621399 or WP_002949780

252. 3hhexACP c→h2o c+thex2eACP c, EC 2.3.1.86, 2.3.1.85, 4.2.1.59, 4.2.1.58
   3hhexACP c (R)-3-Hydroxyhexanoyl-[acyl-carrier protein] → h2o c H2O H2O + thex2eACP c Trans-Hex-2-enoyl-[acyl-carrier protein]  (cytosol)
   Genes: WP_002885470

253. ser L c+thf c⇌gly c+h2o c+mlthf c, EC 2.1.2.1
   thf c 5,6,7,8-Tetrahydrofolate + ser L c L-Serine ⇌ gly c Glycine + mlthf c 5,10-Methylenetetrahydrofolate + h2o c H2O H2O  (cytosol)
   Genes: WP_014621428 or WP_014621426

254. atp c+gly c+pram c⇌adp c+gar c+h c+pi c, EC 6.3.4.13
   gly c Glycine + pram c 5-Phospho-beta-D-ribosylamine + atp c ATP C10H12N5O13P3 ⇌ pi c Phosphate + adp c ADP C10H12N5O10P2 + h c H+ + gar c N1-(5-Phospho-D-ribosyl)glycinamide  (cytosol)
   Genes: WP_011225269

255. cph4 c+h c→cdg c+nh4 c, EC 4.3.99.3
   h c H+ + cph4 c 6-carboxy-5,6,7,8-tetrahydropterin → cdg c 7-deaza-7-carboxyguanine + nh4 c Ammonium  (cytosol)

256. atp c+cdg c+nh4 c→adp c+h c+h2o c+pi c+preq0 c, EC 6.3.4.20
   cdg c 7-deaza-7-carboxyguanine + atp c ATP C10H12N5O13P3 + nh4 c Ammonium → pi c Phosphate + adp c ADP C10H12N5O10P2 + h c H+ + h2o c H2O H2O + preq0 c 7-cyano-7-carbaguanine  (cytosol)
   Genes: WP_011681062

257. h c+thrp c→co2 c+applp c, EC 4.1.1.81
   h c H+ + thrp c L-Threonine O-3-phosphate → applp c D-1-Aminopropan-2-ol O-phosphate + co2 c CO2 CO2  (cytosol)
   Genes: WP_011681272

258. butACP c+h c+malACP c→3ohexACP c+ACP c+co2 c, EC 2.3.1.86
   h c H+ + malACP c Malonyl-[acyl-carrier protein] + butACP c Butyryl-ACP (n-C4:0ACP) → 3ohexACP c 3-Oxohexanoyl-[acyl-carrier protein] + co2 c CO2 CO2 + ACP c Acyl carrier protein  (cytosol)
   Genes: WP_011680782

259. 4.0gthrd c+2.0h c+slnt c→dgslnt c+gthox c+3.0h2o c
   2 h c H+ + 4 gthrd c Reduced glutathione + slnt c Selenite → gthox c Oxidized glutathione + dgslnt c Selenodiglutathione + 3 h2o c H2O H2O  (cytosol)

260. dgslnt c+h c+nadph c→gslnt c+gthrd c+nadp c
   h c H+ + nadph c Nicotinamide adenine dinucleotide phosphate - reduced + dgslnt c Selenodiglutathione → gslnt c Glutathiolselenolate + nadp c Nicotinamide adenine dinucleotide phosphate + gthrd c Reduced glutathione  (cytosol)

261. gslnt c+nadph c→gthrd c+nadp c+seln c
   nadph c Nicotinamide adenine dinucleotide phosphate - reduced + gslnt c Glutathiolselenolate → nadp c Nicotinamide adenine dinucleotide phosphate + seln c Selenide + gthrd c Reduced glutathione  (cytosol)

262. gthrd c+mthgxl c→lgt S c, EC 4.4.1.5
   mthgxl c Methylglyoxal + gthrd c Reduced glutathione → lgt S c (R)-S-Lactoylglutathione  (cytosol)
   Genes: WP_041827731 or WP_002951541

263. h c+hdeACP c+malACP c→3ocvac11eACP c+ACP c+co2 c, EC 2.3.1.179
   hdeACP c Cis-hexadec-9-enoyl-[acyl-carrier protein] (n-C16:1) + h c H+ + malACP c Malonyl-[acyl-carrier protein] → co2 c CO2 CO2 + ACP c Acyl carrier protein + 3ocvac11eACP c 3-oxo-cis-vacc-11-enoyl-[acyl-carrier protein]  (cytosol)
   Genes: WP_011680782

264. 3ocvac11eACP c+h c+nadph c→3hcvac11eACP c+nadp c, EC 1.1.1.100
   h c H+ + nadph c Nicotinamide adenine dinucleotide phosphate - reduced + 3ocvac11eACP c 3-oxo-cis-vacc-11-enoyl-[acyl-carrier protein] → 3hcvac11eACP c (R)-3-hydroxy-cis-vacc-11-enoyl-[acyl-carrier protein] + nadp c Nicotinamide adenine dinucleotide phosphate  (cytosol)
   Genes: WP_014621399 or WP_002949780

265. 3hcvac11eACP c→h2o c+t3c11vaceACP c, EC 4.2.1.61
   3hcvac11eACP c (R)-3-hydroxy-cis-vacc-11-enoyl-[acyl-carrier protein] → t3c11vaceACP c Trans-3-cis-11-vacceoyl-[acyl-carrier protein] + h2o c H2O H2O  (cytosol)
   Genes: WP_002885470

266. 2obut c+h c+pyr c→2ahbut c+co2 c, EC 2.2.1.6
   h c H+ + 2obut c 2-Oxobutanoate + pyr c Pyruvate → co2 c CO2 CO2 + 2ahbut c (S)-2-Aceto-2-hydroxybutanoate  (cytosol)
   Genes: WP_014622011 or WP_002950643

267. 2.0h2o c+nad c+glcurn c⇌glcr c+3.0h c+nadh c, EC 1.2.1.3
   glcurn_c_D Glucurone C6H8O6 + nad c Nicotinamide adenine dinucleotide + 2 h2o c H2O H2O ⇌ 3 h c H+ + nadh c Nicotinamide adenine dinucleotide - reduced + glcr c D-Glucarate  (cytosol)
   Genes: WP_002951091

268. accoa c+19.0h c+7.0malcoa c+13.0nadph c→7.0co2 c+8.0coa c+6.0h2o c+hdcea c+13.0nadp c
   accoa c Acetyl-CoA + 19 h c H+ + 13 nadph c Nicotinamide adenine dinucleotide phosphate - reduced + 7 malcoa c Malonyl CoA C24H33N7O19P3S → 7 co2 c CO2 CO2 + 13 nadp c Nicotinamide adenine dinucleotide phosphate + hdcea c Hexadecenoate (n-C16:1) + 6 h2o c H2O H2O + 8 coa c Coenzyme A  (cytosol)

269. atp c+coa c+ttdca c→amp c+ppi c+tdcoa c
   ttdca c Tetradecanoate (n-C14:0) + atp c ATP C10H12N5O13P3 + coa c Coenzyme A → amp c AMP C10H12N5O7P + ppi c Diphosphate + tdcoa c Tetradecanoyl-CoA (n-C14:0CoA)  (cytosol)
   Genes: WP_011681022

270. btcoa c+pi c⇌coa c+butpi c, EC 2.3.1.19
   pi c Phosphate + btcoa c Butanoyl-CoA ⇌ butpi c Butanoyl phosphate + coa c Coenzyme A  (cytosol)
   Genes: WP_024703942

271. coa c+nad c+ppal c→h c+nadh c+ppcoa c, EC 1.2.1.87
   nad c Nicotinamide adenine dinucleotide + ppal c Propanal + coa c Coenzyme A → h c H+ + nadh c Nicotinamide adenine dinucleotide - reduced + ppcoa c Propanoyl-CoA  (cytosol)
   Genes: WP_002951091

272. atp c+h c+octa c→amp c+octapb c+ppi c
   octa c Octanoate (n-C8:0) + h c H+ + atp c ATP C10H12N5O13P3 → amp c AMP C10H12N5O7P + ppi c Diphosphate + octapb c Octanoate (protein bound)  (cytosol)
   Genes: WP_014621575

273. h c+malACP c+malcoame c→co2 c+coa c+ogmeACP c
   h c H+ + malACP c Malonyl-[acyl-carrier protein] + malcoame c Malonyl-CoA methyl ester → co2 c CO2 CO2 + ogmeACP c 3-Oxo-glutaryl-[acyl-carrier protein] methyl ester + coa c Coenzyme A  (cytosol)
   Genes: WP_002949773

274. coa c+nad c+pyr c→accoa c+co2 c+nadh c, EC 1.2.4.1, 1.2.1.51, 1.8.1.4, 2.3.1.12
   nad c Nicotinamide adenine dinucleotide + pyr c Pyruvate + coa c Coenzyme A → accoa c Acetyl-CoA + nadh c Nicotinamide adenine dinucleotide - reduced + co2 c CO2 CO2  (cytosol)

275. accoa c+atp c+hco3 c→adp c+h c+malcoa c+pi c, EC 6.4.1.2
   accoa c Acetyl-CoA + atp c ATP C10H12N5O13P3 + hco3 c Bicarbonate → pi c Phosphate + adp c ADP C10H12N5O10P2 + h c H+ + malcoa c Malonyl CoA C24H33N7O19P3S  (cytosol)

276. 2.0h c+h2o c+urdglyc c→co2 c+glx c+2.0nh4 c, EC 3.5.3.19, 3.5.1.116
   2 h c H+ + urdglyc c (-)-Ureidoglycolate + h2o c H2O H2O → co2 c CO2 CO2 + glx c Glyoxylate + 2 nh4 c Ammonium  (cytosol)

277. glx c+h2o c+nad c→2.0h c+nadh c+oxa c
   nad c Nicotinamide adenine dinucleotide + glx c Glyoxylate + h2o c H2O H2O → oxa c Oxalate + 2 h c H+ + nadh c Nicotinamide adenine dinucleotide - reduced  (cytosol)
   Genes: WP_002951091

278. adp c+h c+thmpp c→athtp c+pi c
   adp c ADP C10H12N5O10P2 + h c H+ + thmpp c Thiamine diphosphate → pi c Phosphate + athtp c Adenosine thiamine triphosphate  (cytosol)

279. pi c+ppcoa c→coa c+ppap c, EC 2.3.1.8, 2.3.1.222
   pi c Phosphate + ppcoa c Propanoyl-CoA → ppap c Propanoyl phosphate + coa c Coenzyme A  (cytosol)
   Genes: WP_024703942

280. atp c+coa c+ctbt c→adp c+ctbtcoa c+pi c
   ctbt c Crotonobetaine + atp c ATP C10H12N5O13P3 + coa c Coenzyme A → ctbtcoa c Crotonobetainyl-CoA + pi c Phosphate + adp c ADP C10H12N5O10P2  (cytosol)
   Genes: WP_011681022

281. maltpt c+pi c⇌g1p c+maltttr c, EC 2.4.1.1
   pi c Phosphate + maltpt c Maltopentaose ⇌ maltttr c Maltotetraose + g1p c D-Glucose 1-phosphate  (cytosol)
   Genes: WP_014621576

282. g1p c⇌g6p c, EC 5.4.2.8, 5.4.2.5, 5.4.2.2
   g1p c D-Glucose 1-phosphate ⇌ g6p c D-Glucose 6-phosphate  (cytosol)
   Genes: WP_011226155 or WP_011680778 or WP_011681046

283. g6p c→g6p B c, EC 5.3.1.9, 5.1.3.15
   g6p c D-Glucose 6-phosphate → g6p B c Beta D glucose 6 phosphate C6H11O9P  (cytosol)
   Genes: WP_014621107

284. g6p c+h2o c→glc D c+pi c, EC 3.1.3.9, 3.1.3.58
   g6p c D-Glucose 6-phosphate + h2o c H2O H2O → pi c Phosphate + glc D c D-Glucose  (cytosol)
   Genes: WP_014621799 or WP_011680842 or WP_011226081

285. atp c+glc D c→adp c+g6p c+h c, EC 2.7.1.2, 2.7.1.1
   glc D c D-Glucose + atp c ATP C10H12N5O13P3 → adp c ADP C10H12N5O10P2 + h c H+ + g6p c D-Glucose 6-phosphate  (cytosol)
   Genes: WP_011225772

286. h c+sbzcoa c→14dhncoa c+h2o c
   sbzcoa c O-Succinylbenzoyl-CoA + h c H+ → h2o c H2O H2O + 14dhncoa c 1,4-dihydroxy-2-napthoyl-CoA  (cytosol)
   Genes: WP_002949770

287. glu5p c+h c+nadph c→glu5sa c+nadp c+pi c, EC 1.2.1.41
   glu5p c L-Glutamate 5-phosphate + h c H+ + nadph c Nicotinamide adenine dinucleotide phosphate - reduced → pi c Phosphate + nadp c Nicotinamide adenine dinucleotide phosphate + glu5sa c L-Glutamate 5-semialdehyde  (cytosol)
   Genes: WP_014621940

288. glu5sa c→1pyr5c c+h c+h2o c
   glu5sa c L-Glutamate 5-semialdehyde → h c H+ + 1pyr5c c 1-Pyrroline-5-carboxylate + h2o c H2O H2O  (cytosol)

289. 1pyr5c c+2.0h2o c+nad c→glu L c+h c+nadh c, EC 1.2.1.88, 1.5.1.12
   nad c Nicotinamide adenine dinucleotide + 1pyr5c c 1-Pyrroline-5-carboxylate + 2 h2o c H2O H2O → h c H+ + nadh c Nicotinamide adenine dinucleotide - reduced + glu L c L-Glutamate  (cytosol)
   Genes: WP_002951091

290. akg c+phe L c⇌glu L c+phpyr c, EC 2.6.1.57, 2.6.1.5, 2.6.1.1, 2.6.1.9
   akg c 2-Oxoglutarate + phe L c L-Phenylalanine ⇌ phpyr c Phenylpyruvate + glu L c L-Glutamate  (cytosol)
   Genes: WP_011681272 or WP_014621710 or WP_014621339

291. akg c+asp L c⇌glu L c+oaa c, EC 2.6.1.1
   akg c 2-Oxoglutarate + asp L c L-Aspartate ⇌ glu L c L-Glutamate + oaa c Oxaloacetate  (cytosol)
   Genes: WP_011680586 or WP_014621227 or WP_014621460 or WP_011226456 or WP_011680761 or WP_014621827

292. atp c+glu L c+trnaglu c→amp c+glutrna c+ppi c, EC 6.1.1.17, 6.1.1.24
   trnaglu c TRNA (Glu) + glu L c L-Glutamate + atp c ATP C10H12N5O13P3 → amp c AMP C10H12N5O7P + ppi c Diphosphate + glutrna c L-Glutamyl-tRNA(Glu)  (cytosol)
   Genes: WP_002953532

293. akg c+tyr L c⇌34hpp c+glu L c, EC 2.6.1.57, 2.6.1.5, 2.6.1.1, 2.6.1.9
   akg c 2-Oxoglutarate + tyr L c L-Tyrosine ⇌ glu L c L-Glutamate + 34hpp c 3-(4-Hydroxyphenyl)pyruvate  (cytosol)
   Genes: WP_011681272 or WP_014621710

294. akg c+val L c⇌3mob c+glu L c, EC 2.6.1.6, 2.6.1.42
   akg c 2-Oxoglutarate + val L c L-Valine ⇌ 3mob c 3-Methyl-2-oxobutanoate + glu L c L-Glutamate  (cytosol)
   Genes: WP_014621339

295. 3mob c+accoa c+h2o c→3c3hmp c+coa c+h c, EC 2.3.3.13
   accoa c Acetyl-CoA + 3mob c 3-Methyl-2-oxobutanoate + h2o c H2O H2O → 3c3hmp c 3-Carboxy-3-hydroxy-4-methylpentanoate + h c H+ + coa c Coenzyme A  (cytosol)
   Genes: WP_014621700

296. 2ippm c+h2o c⇌3c3hmp c, EC 4.2.1.33
   2ippm c 2-Isopropylmaleate + h2o c H2O H2O ⇌ 3c3hmp c 3-Carboxy-3-hydroxy-4-methylpentanoate  (cytosol)

297. atp c+coa c+hdcea c→amp c+hdcoa c+ppi c
   hdcea c Hexadecenoate (n-C16:1) + atp c ATP C10H12N5O13P3 + coa c Coenzyme A → amp c AMP C10H12N5O7P + ppi c Diphosphate + hdcoa c Hexadecenoyl-CoA (n-C16:1CoA)  (cytosol)
   Genes: WP_011681022

298. 3mob c+coa c+nad c→co2 c+nadh c+ibcoa c, EC 1.2.1.25
   3mob c 3-Methyl-2-oxobutanoate + nad c Nicotinamide adenine dinucleotide + coa c Coenzyme A → nadh c Nicotinamide adenine dinucleotide - reduced + ibcoa c Isobutyryl-CoA + co2 c CO2 CO2  (cytosol)

299. 16.0h c+6.0malcoa c+11.0nadph c+ibcoa c→6.0co2 c+7.0coa c+5.0h2o c+11.0nadp c+fa5 c, EC 2.3.1.41
   16 h c H+ + 11 nadph c Nicotinamide adenine dinucleotide phosphate - reduced + ibcoa c Isobutyryl-CoA + 6 malcoa c Malonyl CoA C24H33N7O19P3S → 6 co2 c CO2 CO2 + 11 nadp c Nicotinamide adenine dinucleotide phosphate + 5 h2o c H2O H2O + fa5 c Fatty acid (Iso-C16:1) + 7 coa c Coenzyme A  (cytosol)

300. coa c+nad c+mmalsa S c→co2 c+nadh c+ppcoa c
   mmalsa S c S Methylmalonate semialdehyde C4H5O3 + nad c Nicotinamide adenine dinucleotide + coa c Coenzyme A → nadh c Nicotinamide adenine dinucleotide - reduced + co2 c CO2 CO2 + ppcoa c Propanoyl-CoA  (cytosol)
   Genes: WP_002951091

301. iscssh c+moadamp c+nadh c→amp c+iscs c+moadcosh c+nad c
   moadamp c MoaD Protein with bound AMP + iscssh c IscS with bound sulfur + nadh c Nicotinamide adenine dinucleotide - reduced → amp c AMP C10H12N5O7P + iscs c IscS sulfur acceptor protein + nad c Nicotinamide adenine dinucleotide + moadcosh c MoaD Protein with thiocarboxylate  (cytosol)

302. h2o c+nad c+hpal c→2.0h c+nadh c+hpa c
   hpal c Heptanal C7H14O + nad c Nicotinamide adenine dinucleotide + h2o c H2O H2O → 2 h c H+ + nadh c Nicotinamide adenine dinucleotide - reduced + hpa c Heptanoate C7H13O2  (cytosol)
   Genes: WP_002951091

303. nad c+tartr L c⇌h c+nadh c+oxglyc c, EC 1.1.1.93
   nad c Nicotinamide adenine dinucleotide + tartr L c L-tartrate ⇌ h c H+ + nadh c Nicotinamide adenine dinucleotide - reduced + oxglyc_c_Oxaloglycolate C4H2O6  (cytosol)
   Genes: WP_014621727 or WP_011681247

304. h c+nadph c+trdox c→nadp c+trdrd c, EC 1.6.4.5, 1.8.1.9
   h c H+ + nadph c Nicotinamide adenine dinucleotide phosphate - reduced + trdox c Oxidized thioredoxin → nadp c Nicotinamide adenine dinucleotide phosphate + trdrd c Reduced thioredoxin  (cytosol)
   Genes: WP_014621791 or WP_011226467

305. gdp c+trdrd c→dgdp c+h2o c+trdox c, EC 1.17.4.1
   gdp c GDP C10H12N5O11P2 + trdrd c Reduced thioredoxin → trdox c Oxidized thioredoxin + dgdp c DGDP C10H12N5O10P2 + h2o c H2O H2O  (cytosol)

306. metsox S L c+trdrd c→h2o c+met L c+trdox c, EC 1.8.4.13, 1.8.4.14
   trdrd c Reduced thioredoxin + metsox S L c L-Methionine Sulfoxide → met L c L-Methionine + trdox c Oxidized thioredoxin + h2o c H2O H2O  (cytosol)

307. atp c+met L c+trnamet c→amp c+mettrna c+ppi c, EC 6.1.1.10
   met L c L-Methionine + atp c ATP C10H12N5O13P3 + trnamet c TRNA(Met) → amp c AMP C10H12N5O7P + ppi c Diphosphate + mettrna c L-Methionyl-tRNA (Met)  (cytosol)
   Genes: WP_011226921

308. adp c+trdrd c→dadp c+h2o c+trdox c, EC 1.17.4.1
   adp c ADP C10H12N5O10P2 + trdrd c Reduced thioredoxin → trdox c Oxidized thioredoxin + dadp c DADP C10H12N5O9P2 + h2o c H2O H2O  (cytosol)

309. paps c+trdrd c→2.0h c+pap c+so3 c+trdox c, EC 1.8.4.8
   paps c 3'-Phosphoadenylyl sulfate + trdrd c Reduced thioredoxin → 2 h c H+ + pap c Adenosine 3',5'-bisphosphate + trdox c Oxidized thioredoxin + so3 c Sulfite  (cytosol)

310. e4p c+h2o c+nad c⇌4per c+2.0h c+nadh c, EC 1.2.1.72
   nad c Nicotinamide adenine dinucleotide + h2o c H2O H2O + e4p c D-Erythrose 4-phosphate ⇌ 2 h c H+ + nadh c Nicotinamide adenine dinucleotide - reduced + 4per c 4-Phospho-D-erythronate  (cytosol)
   Genes: WP_014621967